1019.50 (emmamglass/PATHGENN): Lipopolysaccharide biosynthesis
Organism: Capnocytophaga sputigena
13 reactions and 18 genes.
The model file names no subsystems; reactions are grouped by the subsystem or pathway that their identifiers have in BiGG, VMH, KEGG or MetaCyc, so a group may be only a fragment of its pathway.
Identifiers like cspu:CGC55_03340 are KEGG genes, often of other species, which seem to stand in for this genome's matching genes.

1. 2-Dehydro-3-deoxy-D-octonate-8-phosphate (rxn32365_c), EC 2.5.1.55, 4.1.2.16
   H2O + Phosphoenolpyruvate + D-Arabinose5-phosphate => Phosphate + 3-Deoxy-D-manno-octulosonate8-phosphate  (cytosol)
   Genes: cspu:CGC55_03340

2. 3-Deoxy-Manno-Octulosonate-8-Phosphatase (rxn32076_c), EC 3.1.3.45
   3-Deoxy-D-manno-octulosonate8-phosphate + H2O => Phosphate + KDO  (cytosol)
   Genes: cspu:CGC55_13245

3. CTP:3-deoxy-D-manno-octulosonate cytidylyltransferase (rxn02405_c), EC 2.7.7.38
   KDO + CTP => CMP-KDO + PPi + H+  (cytosol)
   Genes: lyj:FKV23_08795 or cspu:CGC55_12675

4. Cmp-3-Deoxy-D-Manno-Oct-2-Ulosonate:(Kdo)-Lipid Iva 3-Deoxy-D-Manno-Oct-2-Ulosonate Transferase (rxn03439_c), EC 2.4.99.13
   KDO-lipid IV(A) + CMP-KDO <=> kdo2-lipid iva + CMP + H+  (cytosol)
   Genes: hhl:Halha_2401 or cspu:CGC55_06890

5. LAUROYLACYLTRAN-RXN (rxn20026_c), EC 2.3.1.-, 2.3.1.241
   kdo2-lipid iva + Dodecanoyl-ACP <=> Lauroyl-KDO2-lipid IV(A) + ACP  (cytosol)
   Genes: gph:GEMMAAP_10880 or cspu:CGC55_05790

6. Endotoxin Synthesis (myristoyl transferase) (rxn06848_c), EC 2.3.1.-
   kdo2-lipid a + ACP <=> Lauroyl-KDO2-lipid IV(A) + Myristoyl-ACP  (cytosol)
   Genes: btrh:F543_17070

7. (R)-3-Hydroxytetradecanoly-[Acyl-Carrier-Protein]:Udp-N-Acetyl-Glucosamine 3-O-(3-Hydroxytetradecanoyl)Transferase (rxn06729_c), EC 2.3.1.129
   UDP-N-acetylglucosamine + H+ + HMA <=> UDP-3-O-(beta-hydroxymyristoyl)-N-acetylglucosamine + ACP  (cytosol)
   Genes: cspu:CGC55_13390 or gph:GEMMAAP_08650

8. LpxC deacetylase (rxn31098_c), EC 3.5.1.108
   UDP-3-O-(beta-hydroxymyristoyl)-N-acetylglucosamine + H2O <=> UDP-3-O-(beta-hydroxymyristoyl)-D-glucosamine + Acetate  (cytosol)
   Genes: cspu:CGC55_13385

9. (3R)-3-Hydroxymyristoyl-[Acyl-Carrier Protein]:Udp-3-O-[(3R)-3-Hydroxymyristoyl]-Alpha-D-Glucosamine N-Acetyltransferase (rxn06723_c), EC 2.3.1.191
   UDP-2,3-bis(3-hydroxytetradecanoyl)glucosamine + ACP <=> UDP-3-O-(beta-hydroxymyristoyl)-D-glucosamine + HMA  (cytosol)
   Genes: coc:Coch_1755 or cspu:CGC55_13400

10. Cmp-3-Deoxy-D-Manno-Oct-2-Ulosonate:Lipid Iva 3-Deoxy-D-Manno-Oct-2-Ulosonate Transferase (rxn03182_c), EC 2.4.99.12
   Lipid IV(A) + CMP-KDO <=> KDO-lipid IV(A) + CMP + H+  (cytosol)
   Genes: hhl:Halha_2401 or cspu:CGC55_06890

11. Udp-2,3-Diacylglucosamine Pyrophosphatase (rxn20046_c), EC 3.6.1.54
   H2O + UDP-2,3-bis(3-hydroxytetradecanoyl)glucosamine => 2 H+ + UMP + Lipid X  (cytosol)
   Genes: cspu:CGC55_06665

12. Udp-2,3-Bis(3-Hydroxytetradecanoyl)Glucosamine:2,3-Bis-(3-Hydroxytetradecanoyl)-Alpha-D-Glucosaminyl-1-Phosphate 2,3-Bis(3-Hydroxytetradecanoyl)-Glucosaminyltransferase (rxn03159_c), EC 2.4.1.182
   UDP-2,3-bis(3-hydroxytetradecanoyl)glucosamine + Lipid X <=> Lipid A disaccharide + UDP  (cytosol)
   Genes: cspu:CGC55_13895 or bacc:BRDCF_p905

13. Lipid-A 4'-Kinase (rxn27286_c), EC 2.7.1.130
   ATP + Lipid A disaccharide <=> ADP + H+ + Lipid IV(A)  (cytosol)
   Genes: cspu:CGC55_04495

Genes: lyj:FKV23_08795, cspu:CGC55_12675, cspu:CGC55_13385, cspu:CGC55_13895, bacc:BRDCF_p905, hhl:Halha_2401, cspu:CGC55_06890, cspu:CGC55_13390, gph:GEMMAAP_08650, gph:GEMMAAP_10880, cspu:CGC55_05790, coc:Coch_1755, cspu:CGC55_13400, btrh:F543_17070, cspu:CGC55_04495, cspu:CGC55_13245, cspu:CGC55_03340, cspu:CGC55_06665